Pathway: Folate biosynthesis - Paenibacillus sp. CAA11
KEGG pathway pacl00790
Organism: Paenibacillus sp. CAA11 (Prokaryotes > Bacteria > Bacilli > Paenibacillus)
The steps and any description are KEGG's general ones. This genome's genes are matched to them by orthology.
Only part of this genome's gene assignments is listed here.
Class: Metabolism > Metabolism of cofactors and vitamins

PreQ1 biosynthesis, GTP => 7-Aminomethyl-7-deazaguanine (module M00988, complete in this genome):
Step 1: GTP => Formamidopyrimidine nucleoside triphosphate. GTP + H2O <=> Formamidopyrimidine nucleoside triphosphate (R00428, EC 3.5.4.16). Catalysed by GTP cyclohydrolase IA: folE (DCC85_03315).
Step 2: Formamidopyrimidine nucleoside triphosphate => 2,5-Diaminopyrimidine nucleoside triphosphate. Formamidopyrimidine nucleoside triphosphate + H2O <=> 2,5-Diaminopyrimidine nucleoside triphosphate + Formate (R05046, EC 3.5.4.16). Catalysed by GTP cyclohydrolase IA: folE.
Step 3: 2,5-Diaminopyrimidine nucleoside triphosphate <=> 2,5-Diamino-6-(5'-triphosphoryl-3',4'-trihydroxy-2'-oxopentyl)-amino-4-oxopyrimidine (R05048, EC 3.5.4.16). Catalysed by GTP cyclohydrolase IA: folE.
Step 4: 2,5-Diamino-6-(5'-triphosphoryl-3',4'-trihydroxy-2'-oxopentyl)-amino-4-oxopyrimidine => 7,8-Dihydroneopterin 3'-triphosphate. 7,8-Dihydroneopterin 3'-triphosphate + H2O <=> 2,5-Diamino-6-(5'-triphosphoryl-3',4'-trihydroxy-2'-oxopentyl)-amino-4-oxopyrimidine (R04639, EC 3.5.4.16). Catalysed by GTP cyclohydrolase IA: folE.
Step 5: 7,8-Dihydroneopterin 3'-triphosphate => 6-Carboxy-5,6,7,8-tetrahydropterin. 7,8-Dihydroneopterin 3'-triphosphate + H2O <=> 6-Carboxy-5,6,7,8-tetrahydropterin + Acetaldehyde + Triphosphate (R09959, EC 4.1.2.50). Catalysed by 6-pyruvoyltetrahydropterin/6-carboxytetrahydropterin synthase: queD (DCC85_06265).
Step 6: 6-Carboxy-5,6,7,8-tetrahydropterin => 7-Carboxy-7-carbaguanine. 6-Carboxy-5,6,7,8-tetrahydropterin <=> 7-Carboxy-7-carbaguanine + Ammonia (R10002, EC 4.3.99.3). Catalysed by 7-carboxy-7-deazaguanine synthase: queE (DCC85_06260).
Step 7: 7-Carboxy-7-carbaguanine => 7-Cyano-7-carbaguanine. 2 ATP + Ammonia + 7-Carboxy-7-carbaguanine <=> 2 AMP + 2 Diphosphate + 7-Cyano-7-carbaguanine (R09978, EC 6.3.4.20). Catalysed by 7-cyano-7-deazaguanine synthase: queC (DCC85_06270).
Step 8: 7-Cyano-7-carbaguanine => 7-Aminomethyl-7-carbaguanine. Reaction R07605.

Tetrahydrofolate biosynthesis, GTP => THF (module M00126, partly present):
Step 1: GTP => Formamidopyrimidine nucleoside triphosphate. Reaction R00428 (folE), as in step 1 of module M00988.
Step 2: Formamidopyrimidine nucleoside triphosphate => 2,5-Diaminopyrimidine nucleoside triphosphate. Reaction R05046 (folE), as in step 2 of module M00988.
Step 3: 2,5-Diaminopyrimidine nucleoside triphosphate => 2,5-Diamino-6-(5'-triphosphoryl-3',4'-trihydroxy-2'-oxopentyl)-amino-4-oxopyrimidine. Reaction R05048 (folE), as in step 3 of module M00988.
Step 4: 2,5-Diamino-6-(5'-triphosphoryl-3',4'-trihydroxy-2'-oxopentyl)-amino-4-oxopyrimidine => 7,8-Dihydroneopterin 3'-triphosphate. Reaction R04639 (folE), as in step 4 of module M00988.
Step 5: 7,8-Dihydroneopterin 3'-triphosphate => Dihydroneopterin phosphate. Reaction R04638.
Step 6: Dihydroneopterin phosphate => 7,8-Dihydroneopterin. Reaction R04621.
  Alternative to steps 5-6: 7,8-Dihydroneopterin 3'-triphosphate => 7,8-Dihydroneopterin. 7,8-Dihydroneopterin 3'-triphosphate + 3 H2O <=> 7,8-Dihydroneopterin + 3 Orthophosphate (R04620, EC 3.1.3.1). Catalysed by alkaline phosphatase: DCC85_03020.
Step 7: 7,8-Dihydroneopterin => 6-(Hydroxymethyl)-7,8-dihydropterin. 7,8-Dihydroneopterin <=> Glycolaldehyde + 6-(Hydroxymethyl)-7,8-dihydropterin (R03504, EC 4.1.2.25). Catalysed by 7,8-dihydroneopterin aldolase/epimerase/oxygenase: folB (DCC85_00335).
Step 8: 6-(Hydroxymethyl)-7,8-dihydropterin => 6-Hydroxymethyl-7,8-dihydropterin diphosphate. ATP + 6-(Hydroxymethyl)-7,8-dihydropterin <=> AMP + 6-Hydroxymethyl-7,8-dihydropterin diphosphate (R03503, EC 2.7.6.3). Catalysed by 2-amino-4-hydroxy-6-hydroxymethyldihydropteridine diphosphokinase: folK (DCC85_00340).
Step 9: From the product of step 7: 6-(Hydroxymethyl)-7,8-dihydropterin => Dihydropteroate. 6-(Hydroxymethyl)-7,8-dihydropterin + 4-Aminobenzoate <=> Dihydropteroate + H2O (R03066, EC 2.5.1.15). Catalysed by dihydropteroate synthase: folP (DCC85_00330).
Step 10: From the product of step 8: 6-Hydroxymethyl-7,8-dihydropterin diphosphate => Dihydropteroate. 6-Hydroxymethyl-7,8-dihydropterin diphosphate + 4-Aminobenzoate <=> Diphosphate + Dihydropteroate (R03067, EC 2.5.1.15). Catalysed by dihydropteroate synthase: folP.
Step 11: Dihydropteroate => Dihydrofolate. Reaction R02237.
Step 12: Dihydrofolate <=> Tetrahydrofolate. Reaction R00936 or R00939.

Molybdenum cofactor biosynthesis, GTP => molybdenum cofactor (module M00880, partly present):
Step 1: GTP => (8S)-3',8-Cyclo-7,8-dihydroguanosine 5'-triphosphate. GTP + S-Adenosyl-L-methionine + Reduced acceptor <=> (8S)-3',8-Cyclo-7,8-dihydroguanosine 5'-triphosphate + 5'-Deoxyadenosine + L-Methionine + Acceptor (R09394, EC 4.1.99.22). Catalysed by GTP 3',8-cyclase: moaA (DCC85_10575), moaA (DCC85_16360), moaA (DCC85_19190).
Step 2: (8S)-3',8-Cyclo-7,8-dihydroguanosine 5'-triphosphate => Precursor Z. (8S)-3',8-Cyclo-7,8-dihydroguanosine 5'-triphosphate + H2O <=> Precursor Z + Diphosphate (R11372, EC 4.6.1.17). Catalysed by cyclic pyranopterin monophosphate synthase: moaC (DCC85_05085).
Step 3: Precursor Z => Molybdopterin. Precursor Z + 2 Thiocarboxy-[sulfur-carrier protein] <=> Molybdopterin + 2 Sulfur-carrier protein (R09395, EC 2.8.1.12). Catalysed by molybdopterin synthase catalytic subunit: DCC85_07205.
Step 4: Molybdopterin => Adenylated molybdopterin. ATP + Molybdopterin <=> Diphosphate + Adenylated molybdopterin (R09726, EC 2.7.7.75). Catalysed by molybdopterin adenylyltransferase: DCC85_09245.
Step 5: Adenylated molybdopterin => Molybdoenzyme molybdenum cofactor. Reaction R09735.

Further reactions:
  7,8-Dihydroneopterin 3'-triphosphate => 6-Pyruvoyltetrahydropterin. 7,8-Dihydroneopterin 3'-triphosphate <=> 6-Pyruvoyltetrahydropterin + Triphosphate (R04286, EC 4.2.3.12). Catalysed by 6-pyruvoyltetrahydropterin/6-carboxytetrahydropterin synthase: queD.
  7,8-Dihydroneopterin => 7,8-Dihydroxanthopterin. 7,8-Dihydroneopterin + Oxygen <=> 7,8-Dihydroxanthopterin + Formate + Glycolaldehyde (R11037, EC 1.13.11.81). Catalysed by 7,8-dihydroneopterin aldolase/epimerase/oxygenase: folB.
  7,8-Dihydroneopterin <=> 7,8-Dihydromonapterin (R11073, EC 5.1.99.8). Catalysed by 7,8-dihydroneopterin aldolase/epimerase/oxygenase: folB.
  4a-Hydroxytetrahydrobiopterin => Dihydrobiopterin. 4a-Hydroxytetrahydrobiopterin <=> Dihydrobiopterin + H2O (R04734, EC 4.2.1.96). Catalysed by 4a-hydroxytetrahydrobiopterin dehydratase: DCC85_00470.

Modules complete in this genome:
  PreQ1 biosynthesis, GTP => 7-Aminomethyl-7-deazaguanine (M00988)
